AGORA2 Escherichia coli KTE49: Nucleotide sugar metabolism
Organism: Escherichia coli KTE49
7 reactions and 19 genes.

1. GTP:alpha-D-glucose-1-phosphate guanylyltransferase
   D-Glucose 1-phosphate + GTP + H+ -> GDP-glucose + Diphosphate  (cytosol)
   Genes: WP_000011610.1 or A1S7_RS16340 or A1S7_RS05495 or WP_001554265.1

2. CDP-3,6-dideoxy-D-glucose 2-epimerase
   CDP-3,6-dideoxy-D-glucose <-> CDP-3,6-dideoxy-D-mannose  (cytosol)
   Genes: A1S7_RS01430 or WP_000866670.1

3. ADP:glucose-1-phosphate adenylyltransferase
   ADP + D-Glucose 1-phosphate + H+ <-> ADP alpha-D-glucoside(2-) + phosphate  (cytosol)
   Genes: WP_001090370.1

4. Glucose-1-Phosphate Thymidylyltransferase, EC 2.7.7.24
   dTTP + D-Glucose 1-phosphate + H+ -> dTDP-glucose(2-) + Diphosphate  (cytosol)
   Genes: A1S7_RS10475 or A1S7_RS01415 or WP_000857525.1 or A1S7_RS10135

5. DTDPglucose 4, 6-Dehydratase, EC 4.2.1.46
   dTDP-glucose(2-) -> dTDP-4-dehydro-6-deoxy-alpha-D-glucose(2-) + H2O  (cytosol)
   Genes: WP_000699407.1 or A1S7_RS01420 or WP_001226629.1 or A1S7_RS10125

6. ADP:D-ribose-5-phosphate adenylyltransferase
   ADP + H+ + alpha-D-Ribose 5-phosphate <-> ADPribose + phosphate  (cytosol)
   Genes: A1S7_RS19985 or WP_000859530.1

7. ATP:D-ribose-5-phosphate 1-phosphotransferase
   ATP + alpha-D-Ribose 5-phosphate <-> ADP + H+ + D-Ribose 1,5-bisphosphate  (cytosol)
   Genes: WP_000068069.1 or A1S7_RS14515

Genes: WP_000011610.1, A1S7_RS16340, A1S7_RS05495, WP_001554265.1, A1S7_RS01430, WP_000866670.1, WP_001090370.1, A1S7_RS10475, A1S7_RS01415, WP_000857525.1, A1S7_RS10135, A1S7_RS19985, WP_000859530.1, WP_000068069.1, A1S7_RS14515, WP_000699407.1, A1S7_RS01420, WP_001226629.1, A1S7_RS10125